Path2Models BMID000000141677: Thiamine metabolism
Organism: Azotobacter vinelandii (strain DJ / ATCC BAA-1303)
12 reactions and 17 genes.
The model assigns no subsystems; reactions are grouped by the KEGG pathway of their KEGG reaction, so a group may be only a fragment of its pathway. Arrows are two-way because the pipeline did not curate directions.

1. glycine oxidase, EC 1.4.3.19
   2-iminoacetate <-> glycine  (intracellular)
   Genes: Avin_11880
   KEGG R07463

2. L-cysteine:[ThiI] sulfurtransferase, EC 2.8.1.7
   L-cysteine zwitterion + [Enzyme]-cysteine <-> L-alanine zwitterion + [Enzyme]-S-sulfanylcysteine  (intracellular)
   Genes: Avin_01630 or Avin_16690 or Avin_21000 or Avin_40400
   KEGG R07460

3. R07461
   [Enzyme]-S-sulfanylcysteine + C15813 <-> C15814  (intracellular)
   Genes: Avin_45840
   KEGG R07461

4. ATP:4-amino-2-methyl-5-phosphomethylpyrimidine phosphotransferase, EC 2.7.4.7
   2-Methyl-4-amino-5-hydroxymethylpyrimidine diphosphate + ADP <-> ATP + 4-amino-2-methyl-5-phosphonatomethylpyrimidine(2-)  (intracellular)
   Genes: Avin_09280 or MetaCyc_GJ0M_929_MONOMER
   KEGG R04509

5. ATP:4-amino-5-hydroxymethyl-2-methylpyrimidine 5-phosphotransferase, EC 2.7.1.49
   H(+) + ADP + 4-amino-2-methyl-5-phosphonatomethylpyrimidine(2-) <-> ATP + 4-amino-5-hydroxymethyl-2-methylpyrimidine  (intracellular)
   Genes: Avin_09280 or MetaCyc_GJ0M_929_MONOMER
   KEGG R03471

6. R03472
   4-amino-5-hydroxymethyl-2-methylpyrimidine <-> 5-amino-1-(5-phosphonato-D-ribosyl)imidazol-3-ium  (intracellular)
   Genes: Avin_44600
   KEGG R03472

7. 2-methyl-4-amino-5-hydroxymethylpyrimidine-diphosphate:4-methyl-5-(2-phosphoethyl)-thiazole 2-methyl-4-aminopyridine-5-methenyltransferase, EC 2.5.1.3
   H(+) + 2-Methyl-4-amino-5-hydroxymethylpyrimidine diphosphate + 4-methyl-5-(2-phosphonatooxyethyl)thiazole(2-) <-> diphosphate(3-) + thiamine(1+) monophosphate(2-)  (intracellular)
   Genes: Avin_09270 or MetaCyc_GJ0M_928_MONOMER
   KEGG R03223

8. ATP:thiamin-phosphate phosphotransferase, EC 2.7.4.16
   ATP + thiamine(1+) monophosphate(2-) <-> ADP + Thiamine diphosphate  (intracellular)
   Genes: Avin_06770 or MetaCyc_GJ0M_682_MONOMER
   KEGG R00617

9. Thiamin diphosphate phosphohydrolase, EC 3.6.1.15
   H2O + Thiamine diphosphate <-> H(+) + thiamine(1+) monophosphate(2-) + phosphate  (intracellular)
   Genes: Avin_06770
   KEGG R00615

10. 1-Deoxy-D-xylulose-5-phosphate pyruvate-lyase (carboxylating), EC 2.2.1.7
   H(+) + pyruvate + D-glyceraldehyde 3-phosphate <-> CO(2) + 1-deoxy-D-xylulose 5-phosphate(2-)  (intracellular)
   Genes: Avin_07870 or Avin_20590 or MetaCyc_GJ0M_794_MONOMER or MetaCyc_GJ0M_2067_MONOMER
   KEGG R05636

11. 2-(2-carboxy-4-methylthiazol-5-yl)ethyl phosphate isomerase, EC 5.3.99.10
   2-(2-carboxy-4-methylthiazol-5-yl)ethyl phosphate <-> (R,Z)- 2-(2-carboxy-4-methylthiazol-5(2H)-ylidene)ethyl phosphate  (intracellular)
   KEGG R09977

12. ATP:4-methyl-5-(2-hydroxyethyl)-thiazole 2-phosphotransferase, EC 2.7.1.50
   H(+) + ADP + 4-methyl-5-(2-phosphonatooxyethyl)thiazole(2-) <-> ATP + 5-(2-hydroxyethyl)-4-methylthiazole  (intracellular)
   Genes: MetaCyc_GJ0M_928_MONOMER
   KEGG R04448